model (Unsaif/metabolic_modelling_advancements): Aromatic Compounds Degradation, B Ketoadipate pathway
Organism: an organism or community that the file does not name
5 reactions and 1 gene.
The model file names no subsystems; reactions are grouped by the subsystem or pathway that their identifiers have in BiGG, VMH, KEGG or MetaCyc, so a group may be only a fragment of its pathway.

1. Dehydroshikimate dehydratase (DHSKDH), EC 4.2.1.118
   3-Dehydroshikimate => H2O + 3,4-Dihydroxybenzoate  (cytosol)

2. Protocatechuate 3 4 dioxygenase (PCADYOX), EC 1.13.11.3
   O2 + 3,4-Dihydroxybenzoate => 2 H+ + Cis,cis-Butadiene-1,2,4-tricarboxylate  (cytosol)

3. MUCCY kt (MUCCY_kt), EC 5.5.1.2
   H+ + Cis,cis-Butadiene-1,2,4-tricarboxylate => 4-Carboxymuconolactone  (cytosol)

4. 3-oxoadipate enol-lactone hydrolase (OXOAEL), EC 3.1.1.24
   H2O + 5-Oxo-4,5-dihydrofuran-2-acetate => H+ + 3-Oxoadipate  (cytosol)
   Genes: NP_215160.1

5. 3-oxoadipate CoA-transferase (3OADPCOAT), EC 2.8.3.6
   Succinyl-CoA + 3-Oxoadipate => 3-Oxoadipyl-CoA + Succinate  (cytosol)